Results_151015_negative_control_0.25_iMM904_NADcorrected_1127_FTHFLm_YPD_g_m_n_c (tlawrence3/Tasmanian-Devil): Pyruvate metabolism
Organism: Saccharomyces cerevisiae S288C
13 reactions and 18 genes.
The model file names no subsystems; reactions are grouped by the subsystem or pathway that their identifiers have in BiGG, VMH, KEGG or MetaCyc, so a group may be only a fragment of its pathway.

1. Acetyl-CoA synthetase, EC 6.2.1.1
   Acetate + Coenzyme_A → Acetyl_CoA  (cytosol)
   Genes: ACS2 [YLR153C]

2. L alanine transaminase  mitochondrial, EC 2.6.1.2
   2_Oxoglutarate + L_Alanine ⇌ L_Glutamate + Pyruvate  (mitochondrion)
   Genes: ALT1 [YLR089C]

3. Alcohol dehydrogenase  reverse rxn  acetaldehyde   ethanol   mitochondrial, EC 1.1.1.1, 1.1.1.71
   Acetaldehyde → Ethanol  (mitochondrion)
   Genes: ADH3 [YMR083W]

4. Alcohol dehydrogenase (ethanol), EC 1.1.1.1, 1.1.1.71
   Ethanol ⇌ Acetaldehyde  (cytosol)
   Genes: SFA1 [YDL168W]

5. Pyruvate decarboxylase  acetoin forming
   Acetaldehyde + Pyruvate → R Acetoin + CO2  (cytosol)
   Genes: PDC1 [YLR044C] or PDC6 [YGR087C] or PDC5 [YLR134W]

6. Aldehyde dehydrogenase  acetylaldehyde  NADP   mitochondrial, EC 1.2.1.-, 1.2.1.4, 1.2.1.5
   Acetaldehyde → Acetate  (mitochondrion)
   Genes: ALD5 [YER073W] or ALD4 [YOR374W]

7. Acetyl CoA synthetase, EC 6.2.1.1
   Acetate + Coenzyme_A → Acetyl_CoA  (mitochondrion)
   Genes: ACS1 [YAL054C]

8. Homocitrate synthase
   Acetyl_CoA + 2_Oxoglutarate → Coenzyme_A + 2 Hydroxybutane 1 2 4 tricarboxylate  (mitochondrion)

9. D lactate dehydrogenase  mitochondrial
   D_Lactate → Pyruvate  (mitochondrion)
   Genes: (CYC1 [YJR048W] and DLD2 [YDL178W]) or (CYC7 [YEL039C] and DLD2 [YDL178W])

10. Glycine cleavage complex  lipoamide   mitochondrial, EC 1.8.1, 1.8.1.4
   Dihydrolipoamide ⇌ Lipoamide  (mitochondrion)
   Genes: GCV1 [YDR019C] and GCV2 [YMR189W] and GCV3 [YAL044C] and LPD1 [YFL018C]

11. Malic enzyme  NAD   mitochondrial, EC 1.1.1.38, 1.1.1.39
   L_Malate → CO2 + Pyruvate  (mitochondrion)
   Genes: MAE1 [YKL029C]

12. Malic enzyme  NADP   mitochondrial, EC 1.1.1.40
   L_Malate → CO2 + Pyruvate  (mitochondrion)
   Genes: MAE1 [YKL029C]

13. Pyruvate decarboxylase, EC 4.1.1.1
   Pyruvate → Acetaldehyde + CO2  (cytosol)
   Genes: PDC6 [YGR087C] or PDC5 [YLR134W] or PDC1 [YLR044C]